One subsystem of 1224745.3 (emmamglass/PATHGENN), a genome-scale metabolic model of Clostridioides difficile BJ08: 42 reactions.
The model file names no subsystems; reactions are grouped by the subsystem or pathway that their identifiers have in BiGG, VMH, KEGG or MetaCyc, so a group may be only a fragment of its pathway.

reaction | equation | compartment | EC | gene rule | PMID
Abc-Type Manganese Permease Complex | Mn2+ [extracellular] + H2O [extracellular] + ATP [cytosol] <=> Mn2+ [cytosol] + ADP [cytosol] + Phosphate [cytosol] + H+ [cytosol] | several | 3.6.3.35, 3.A.1.15.-, 7.2.2.c | - | -
Chloride/Proton Antiport | 2 Cl- [extracellular] + H+ [extracellular] <=> H+ [cytosol] + 2 Cl- [cytosol] | several | - | - | -
cobalt (Co+2) transport via diffusion (extracellular to periplasm) | Co2+ [extracellular] <=> Co2+ [cytosol] | several | - | - | -
adenosine transport via diffusion (extracellular to periplasm) | Adenosine [extracellular] <=> Adenosine [cytosol] | several | - | - | -
MAN6P transport in/out via proton symport | D-mannose-6-phosphate [extracellular] + H+ [extracellular] <=> H+ [cytosol] + D-mannose-6-phosphate [cytosol] | several | - | - | -
Mannose-6-phosphate transport via phosphate antiport (periplasm) | 2 Phosphate [extracellular] + D-mannose-6-phosphate [extracellular] <=> 2 Phosphate [cytosol] + D-mannose-6-phosphate [cytosol] | several | - | - | -
deoxycytidine transport via diffusion (extracellular to periplasm) | Deoxycytidine [extracellular] <=> Deoxycytidine [cytosol] | several | - | - | -
tryptophan uptake | L-Tryptophan [extracellular] <=> L-Tryptophan [cytosol] | several | - | - | -
JM_Cre_733 | Oxaloacetate [extracellular] + Citrate [extracellular] + H+ [extracellular] <=> Oxaloacetate [cytosol] + H+ [cytosol] + Citrate [cytosol] | several | - | - | -
TRANS-RXN0-240.cp | BIOT [extracellular] <=> BIOT [cytosol] | several | - | - | -
Pantothenate transport via diffusion (extracellular to periplasm) | PAN [extracellular] <=> PAN [cytosol] | several | - | - | -
Cotransport of L-phenylalanine and H+ | 2 L-Phenylalanine [extracellular] + 2 H+ [extracellular] <=> 2 L-Phenylalanine [cytosol] + 2 H+ [cytosol] | several | - | - | -
Monosaccharide-Transporting Atpase | Thyminose [extracellular] + H2O [extracellular] + ATP [cytosol] => ADP [cytosol] + Phosphate [cytosol] + H+ [cytosol] + Thyminose [cytosol] | several | 3.6.3.17 | - | -
Light_rxn_1 | 2 NADPH [cytosol] + O2 [cytosol] + 14 H+ [cytosol] => 2 H2O [extracellular] + 2 NADP [cytosol] + 12 H+ [extracellular] | several | - | - | -
Fructose transport via PEP:Pyr PTS (f6p generating) | D-Fructose [extracellular] + Phosphoenolpyruvate [cytosol] => Pyruvate [cytosol] + D-fructose-6-phosphate [cytosol] | several | - | - | -
Oxaloacetate Decarboxylase (na pump) | Oxaloacetate [extracellular] + H+ [extracellular] + 2 Na+ [extracellular] <=> CO2 [cytosol] + Pyruvate [cytosol] + 2 Na+ [cytosol] | several | - | - | -
Vitamin B6 Transport (Plasma Membrane) | Pyridoxol [extracellular] <=> Pyridoxol [cytosol] | several | - | - | -
Folate Transport (Plasma Membrane) | Folate [extracellular] <=> Folate [cytosol] | several | - | - | -
Cotransport of L-histidine and H+ | 2 H+ [extracellular] + 2 L-Histidine [extracellular] <=> 2 H+ [cytosol] + 2 L-Histidine [cytosol] | several | - | - | -
Cotransport of L-methionine and H+ | 2 L-Methionine [extracellular] + 2 H+ [extracellular] <=> 2 L-Methionine [cytosol] + 2 H+ [cytosol] | several | - | - | -
TRANS-RXN-227.cm | Citrulline [extracellular] <=> Citrulline [cytosol] | several | - | - | -
Nonpolar-Amino-Acid-Transporting Atpase | L-Valine [extracellular] + H2O [extracellular] + ATP [cytosol] => ADP [cytosol] + Phosphate [cytosol] + H+ [cytosol] + L-Valine [cytosol] | several | 3.6.3.22 | - | -
L-proline transport via diffusion (extracellular to periplasm) | L-Proline [extracellular] <=> L-Proline [cytosol] | several | - | - | -
Thiamine transport via diffusion (extracellular to periplasm) | Thiamin [extracellular] <=> Thiamin [cytosol] | several | - | - | -
sulfate transport exchange via proton symport | Sulfite [extracellular] + H+ [extracellular] <=> H+ [cytosol] + Sulfite [cytosol] | several | - | - | -
Sulfite Reductase (methylmenaquinone) | 3 methymenaquinol 7 [extracellular] + Sulfite [extracellular] <=> 3 methylmenaquinone 7 [cytosol] + 3 H2O [cytosol] + H2S [cytosol] | several | - | - | -
Tetrathionate Reductase | Tetrathionate [extracellular] + methymenaquinol 7 [extracellular] <=> 2 H2S2O3 [cytosol] + methylmenaquinone 7 [cytosol] | several | - | - | -
Riboflavin permease | Riboflavin [extracellular] <=> Riboflavin [cytosol] | several | - | - | -
Cotransport of L-leucine and H+ | 2 H+ [extracellular] + 2 L-Leucine [extracellular] <=> 2 H+ [cytosol] + 2 L-Leucine [cytosol] | several | - | - | -
Mg2+-Importing Atpase | H2O [extracellular] + ATP [cytosol] + Mg [extracellular] => ADP [cytosol] + Phosphate [cytosol] + H+ [cytosol] + Mg [cytosol] | several | 3.6.3.2, 7.2.2.m | - | -
calcium efflux  via ABC system | Ca2+ [extracellular] + H2O [extracellular] + ATP [cytosol] <=> Ca2+ [cytosol] + ADP [cytosol] + Phosphate [cytosol] + H+ [cytosol] | several | 3.6.3.-, 3.6.3.8, 7.2.2.h | - | -
Cotransport of L-serine and H+ | 2 L-Serine [extracellular] + 2 H+ [extracellular] <=> 2 L-Serine [cytosol] + 2 H+ [cytosol] | several | - | - | -
Trans-Rxnbwi-115637.Ce.Maizeexp.Tyr_Tyr | L-Tyrosine [extracellular] + H+ [extracellular] <=> H+ [cytosol] + L-Tyrosine [cytosol] | several | 2.A.3.1.- | - | -
L-isoleucine transport via diffusion (extracellular to periplasm) | L-Isoleucine [extracellular] <=> L-Isoleucine [cytosol] | several | - | - | -
sodium independent glutamine/arginine exchange | L-Arginine [extracellular] + L-Glutamine [extracellular] <=> L-Arginine [cytosol] + L-Glutamine [cytosol] | several | - | - | -
Cotransport of L-glycine and H+ | 2 Glycine [extracellular] + 2 H+ [extracellular] <=> 2 Glycine [cytosol] + 2 H+ [cytosol] | several | - | - | -
L-Lysine Transport Out Via Proton Antiport Reversible | L-Lysine [extracellular] + H+ [extracellular] <=> L-Lysine [cytosol] + H+ [cytosol] | several | - | - | -
L-threonine transport via diffusion (extracellular to periplasm) | L-Threonine [extracellular] <=> L-Threonine [cytosol] | several | - | - | -
Cotransport of L-alanine and H+ | 2 L-Alanine [extracellular] + 2 H+ [extracellular] <=> 2 L-Alanine [cytosol] + 2 H+ [cytosol] | several | - | - | -
Cotransport of L-cysteine and H+ | 2 H+ [extracellular] + 2 L-Cysteine [extracellular] <=> 2 H+ [cytosol] + 2 L-Cysteine [cytosol] | several | - | - | -
aspartate-glutamate peroxisomal shuttle | L-Glutamate [extracellular] + L-Aspartate [extracellular] <=> L-Glutamate [cytosol] + L-Aspartate [cytosol] | several | - | - | -
Trans-Rxnbwi-115637.Ce.Maizeexp.Asn_Asn | H+ [extracellular] + L-Asparagine [extracellular] <=> H+ [cytosol] + L-Asparagine [cytosol] | several | - | - | -

Subsystem: Transport